# Carbapenem biosynthesis - Bacillus anthracis A0248
KEGG pathway bai00332
Organism: Bacillus anthracis A0248 (Prokaryotes > Bacteria > Bacilli > Bacillus)
Genes are placed on KEGG's reference pathway by orthology. The organism may not use every step.
Class: Metabolism > Biosynthesis of other secondary metabolites

Carbapenems are broad-spectrum beta-lactam antibiotics, which are often considered as the antibiotics of last resort. A naturally occurring carbapenem, thienamycin, was first discovered in Streptomyces cattleya. This diagram shows how a simple carbapenem, carbapenem-3-carboxylate, is synthesized from malonyl-CoA and pyrroline-5-carboxylate. For structurally complex carbapenems, such as thienamycin, olivanic acid, epi-thienamycin and carbapenems of the OA-6129 group, uncertainty remains about the mechanism and timing for the inversion of the C-5 carbapenam bridgehead, the desaturation of the C-2/C-3 bond and the attachment of the C-2 and C-6 side chains.

Reactions:
  L-Glutamate => L-Glutamyl 5-phosphate. ATP + L-Glutamate <=> ADP + L-Glutamyl 5-phosphate (R00239, EC 2.7.2.11). Catalysed by glutamate 5-kinase: proB (BAA_3047).
  L-Glutamyl 5-phosphate => L-Glutamate 5-semialdehyde. L-Glutamate 5-semialdehyde + Orthophosphate + NADP+ <=> L-Glutamyl 5-phosphate + NADPH + H+ (R03313, EC 1.2.1.41). Catalysed by glutamate-5-semialdehyde dehydrogenase: proA (BAA_3046).
